One subsystem of LiH2_transposed_filled_constrained (YahyaFarooqi/AntiGEM), a genome-scale metabolic model of Bacillus subtilis subsp. subtilis str. 168: 8 reactions and 10 genes.
The model file names no subsystems; reactions are grouped by the subsystem or pathway that their identifiers have in BiGG, VMH, KEGG or MetaCyc, so a group may be only a fragment of its pathway.

reaction | equation | compartment | EC | gene rule | PMID
Alkaline phosphatase  Dihydroneopterin | 2-Amino-4-hydroxy-6-(erythro-1,2,3-trihydroxypropyl)dihydropteridine triphosphate + 3 H2O → Dihydroneopterin + 2 H+ + 3 Phosphate | cytosol | 3.1.3.1 | phoA [BSU09410] or phoB [BSU05740] | -
Glycolaldehyde dehydrogenase | Glycolaldehyde + H2O + NAD+ → Glycolate + 2 H+ + NADH | cytosol | 1.2.1.21 | aldY [BSU38830] or aldX [BSU39860] or dhaS [BSU19310] | -
2-amino-4-hydroxy-6-hydroxymethyldihydropteridine diphosphokinase | 2 Amino 4 hydroxy 6 hydroxymethyl 7 8 dihydropteridine + ATP → 2 Amino 4 hydroxy 6 hydroxymethyl 7 8 dihydropteridine diphosphate + AMP + H+ | cytosol | - | folK [BSU00790] | -
Dihydropteroate synthase | 2 Amino 4 hydroxy 6 hydroxymethyl 7 8 dihydropteridine diphosphate + 4-Aminobenzoate → Dihydropteroate + Diphosphate | cytosol | 2.5.1.15 | folP [BSU00770] | -
Methylenetetrahydrofolate dehydrogenase (NADP) | 5,10-Methylenetetrahydrofolate + NADP+ → 5,10-Methenyltetrahydrofolate + NADPH | cytosol | 1.5.1.5 | folD [BSU24310] | -
Methenyltetrahydrofolate cyclohydrolase | H2O + 5,10-Methenyltetrahydrofolate → 10-Formyltetrahydrofolate + H+ | cytosol | 3.5.4.9, 1.5.1.15 | folD [BSU24310] | -
Formyltetrahydrofolate deformylase | 10-Formyltetrahydrofolate + H2O → Formate + H+ + 5,6,7,8-Tetrahydrofolate | cytosol | 3.5.1.10 | purU [BSU13110] | -
5 10 methylenetetrahydrofolatereductase  NADPH | 2 H+ + 5,10-Methylenetetrahydrofolate + NADPH → 5-Methyltetrahydrofolate + NADP+ | cytosol | 1.5.1.20 | samT [BSU11010] | -

Subsystem: Folate Metabolism